wt-chem (babakml/FBA_perturbation): Purine metabolism
Organism: an organism or community that the file does not name
3 reactions and 2 genes.
The model file names no subsystems; reactions are grouped by the subsystem or pathway that their identifiers have in BiGG, VMH, KEGG or MetaCyc, so a group may be only a fragment of its pathway.

- IDP + ATP <-> ADP + ITP in the cytosol. nucleoside-diphophate kinase (ATP:IDP) (EC 2.7.4.6), encoded by EF1036.
- ATP + Deoxyadenosine -> ADP + DAMP + H+ in the cytosol. deoxyadenosine kinase (EC 2.7.1.76), encoded by EF0740.
- ATP + Deoxyguanosine -> ADP + DGMP + H+ in the cytosol. deoxyguanosine kinase (EC 2.7.1.113), encoded by EF0740.